One subsystem of Nostoc-punctiforme (paromita98/RECONSTRUCTION-OF-GENOME-SCALE-METABOLIC-MODEL), a genome-scale metabolic model of Nostoc punctiforme: 6 reactions and 1 gene.

reaction | equation | compartment | EC | gene rule | PMID
L-cystathionine cysteine-lyase (deaminating; 2-oxobutanoate-forming) | H2O + Cystathionine -> NH3 + 2-Oxobutyrate + L-Cysteine | cytosol | 4.4.1.1, 4.2.1.15 | NC_010628_1_7942964_7941672 | -
L-Cysteine hydrogen-sulfide-lyase (deaminating; pyruvate-forming) | H2O + L-Cysteine -> H+ + Pyruvate + NH3 + H2S | cytosol | 4.4.1.1, 4.2.1.15 | NC_010628_1_7942964_7941672 | -
L-Cystine L-Cysteine-lyase (deaminating) | H2O + L-Cystine <-> Pyruvate + NH3 + Thiocysteine | cytosol | 4.4.1.1, 4.2.1.15 | NC_010628_1_7942964_7941672 | -
Selenomethionine methanethiol-lyase (deaminating) | H2O + Selenomethionine <-> NH3 + 2-Oxobutyrate + Methaneselenol | cytosol | 4.4.1.11 | NC_010628_1_7942964_7941672 | -
Selenocystathionine Lysteine-lyase (deaminating) | H2O + Selenocystathionine <-> NH3 + 2-Oxobutyrate + Selenocysteine | cytosol | 4.4.1.1, 4.2.1.15 | NC_010628_1_7942964_7941672 | -
2-Aminobut-2-enoate aminohydrolase (spontaneous) | H2O + 2-Aminobut-2-enoate -> NH3 + 2-Oxobutyrate | cytosol | 4.4.1.2 | NC_010628_1_7942964_7941672 | -

Subsystem: L-cysteine biosynthesis III (from L-homocysteine)